434924.5 (emmamglass/PATHGENN): Fatty acid biosynthesis
Organism: Coxiella burnetii CbuK_Q154
33 reactions and 21 genes.
The model file names no subsystems; reactions are grouped by the subsystem or pathway that their identifiers have in BiGG, VMH, KEGG or MetaCyc, so a group may be only a fragment of its pathway.
The model names genes by KEGG entries, such as mett:CIT01_08070. These are probably homologs, not this organism's own genes.

- Palmitate + ATP + CoA -> Palmitoyl-CoA + PPi + AMP + H+ in the cytosol. Acyl-Coenzyme A Ligase (EC 6.2.1.3), encoded by mett:CIT01_08070 or alg:AQULUS_10060 or fus:HMPREF0409_00560 or cbg:CbuG_1237 or cbs:COXBURSA331_A1912.
- ATP + Acetyl-CoA + H2CO3 -> Malonyl-CoA + ADP + Phosphate + H+ in the cytosol. ACCOACr (EC 6.4.1.2), encoded by cbu:CBU_1725 or cbc:CbuK_0281 or cbu:CBU_1510 or cbd:CBUD_0957.
- H+ + Malonyl-CoA + ACP <-> CoA + Malonyl-acyl-carrierprotein- in the cytosol. FabD (EC 2.3.1.39, 2.3.1.85, 2.3.1.86), encoded by cbs:COXBURSA331_A0603.
- Butyryl-ACP + Malonyl-acyl-carrierprotein- <-> 3-Oxohexanoyl-[acp] + ACP + CO2 in the cytosol. 3-oxo-hexanoyl-[acyl-carrier protein] synthase (EC 2.3.1.179, 2.3.1.180, 2.3.1.41), encoded by cbs:COXBURSA331_A2170 or fjo:Fjoh_4313 or cbd:CBUD_1579.
- NADP + D-3-Hydroxyhexanoyl-[acp] <-> NADPH + 3-Oxohexanoyl-[acp] in the cytosol. 3-Hydroxyhexanoyl-[Acyl-Carrier Protein] Reductase (EC 1.1.1.100, 2.3.1.85, 2.3.1.86), encoded by sfc:Spiaf_2282 or cbc:CbuK_1742 or cbc:CbuK_1552 or cbu:CBU_0495.
- Myristoyl-ACP + Malonyl-acyl-carrierprotein- <-> 3-oxohexadecanoyl-acp + CO2 + ACP in the cytosol. 3-oxoacyl-[acyl-carrier-protein] synthase (EC 2.3.1.179, 2.3.1.180, 2.3.1.41), encoded by cbs:COXBURSA331_A2170 or fjo:Fjoh_4313 or cbd:CBUD_1579.
- NADP + 2 H+ + R-3-hydroxypalmitoyl-acyl-carrierprotein- <-> NADPH + 3-oxohexadecanoyl-acp in the cytosol. (3R)-3-Hydroxypalmitoyl-[acyl-carrier-protein]:NADP+ oxidoreductase (EC 1.1.1.100, 2.3.1.85, 2.3.1.86), encoded by sfc:Spiaf_2282 or cbc:CbuK_1742 or cbc:CbuK_1552 or cbu:CBU_0495.
- Octanoyl-ACP + Malonyl-acyl-carrierprotein- <-> 3-oxodecanoyl-acp + CO2 + ACP in the cytosol. 3-oxo-decanoyl-[acyl-carrier protein] synthase (EC 2.3.1.179, 2.3.1.180, 2.3.1.41), encoded by cbs:COXBURSA331_A2170 or fjo:Fjoh_4313 or cbd:CBUD_1579.
- NADP + (R)-3-Hydroxydecanoyl-[acyl-carrier protein] <-> NADPH + H+ + 3-oxodecanoyl-acp in the cytosol. (3R)-3-Hydroxydecanoyl-[acyl-carrier-protein]:NADP+ oxidoreductase (EC 1.1.1.100, 2.3.1.85, 2.3.1.86), encoded by sfc:Spiaf_2282 or cbc:CbuK_1742 or cbc:CbuK_1552 or cbu:CBU_0495.
- Dodecanoyl-ACP + Malonyl-acyl-carrierprotein- <-> 3-oxotetradecanoyl-acp + CO2 + ACP in the cytosol. Beta-Ketoacyl-Acp Synthetase (EC 2.3.1.179, 2.3.1.180, 2.3.1.41), encoded by cbs:COXBURSA331_A2170 or fjo:Fjoh_4313 or cbd:CBUD_1579.
- NADP + HMA <-> NADPH + 3-oxotetradecanoyl-acp in the cytosol. 3-Oxo-Meristoyl-[Acyl-Carrier Protein] Reductase (EC 1.1.1.100, 2.3.1.85, 2.3.1.86), encoded by sfc:Spiaf_2282 or cbc:CbuK_1742 or cbc:CbuK_1552 or cbu:CBU_0495.
- Hexanoyl-ACP + H+ + Malonyl-acyl-carrierprotein- <-> 3-oxooctanoyl-acp + CO2 + ACP in the cytosol. 3-oxo-octanoyl-[acyl-carrier protein] synthase (EC 2.3.1.179, 2.3.1.180, 2.3.1.41), encoded by cbs:COXBURSA331_A2170 or fjo:Fjoh_4313 or cbd:CBUD_1579.
- NADP + (R)-3-Hydroxyoctanoyl-[acyl-carrier protein] <-> NADPH + H+ + 3-oxooctanoyl-acp in the cytosol. (3R)-3-Hydroxyoctanoyl-[acyl-carrier-protein]:NADP+ oxidoreductase (EC 1.1.1.100, 2.3.1.85, 2.3.1.86), encoded by sfc:Spiaf_2282 or cbc:CbuK_1742 or cbc:CbuK_1552 or cbu:CBU_0495.
- Acetyl-ACP + Malonyl-acyl-carrierprotein- <-> Acetoacetyl-ACP + CO2 + ACP in the cytosol. Acetoacetyl-[Acyl-Carrier Protein] Synthase (EC 2.3.1.179, 2.3.1.180, 2.3.1.41), encoded by cbs:COXBURSA331_A2170 or fjo:Fjoh_4313 or cbd:CBUD_1579.
- NADP + (R)-3-Hydroxybutanoyl-[acyl-carrier protein] <-> NADPH + Acetoacetyl-ACP in the cytosol. (3R)-3-Hydroxybutanoyl-[acyl-carrier protein]:NADP+ oxidoreductase (EC 1.1.1.100, 2.3.1.85, 2.3.1.86), encoded by sfc:Spiaf_2282 or cbc:CbuK_1742 or cbc:CbuK_1552 or cbu:CBU_0495.
- Decanoyl-ACP + Malonyl-acyl-carrierprotein- <-> 3-oxododecanoyl-acp + CO2 + ACP in the cytosol. 3-oxo-dodecanoyl-[acyl-carrier protein] synthase (EC 2.3.1.179, 2.3.1.180, 2.3.1.41), encoded by cbs:COXBURSA331_A2170 or fjo:Fjoh_4313 or cbd:CBUD_1579.
- NADP + D-3-Hydroxydodecanoyl-[acp] <-> NADPH + 3-oxododecanoyl-acp in the cytosol. 3-Oxo-Dodecanoyl-[Acyl-Carrier Protein] Reductase (EC 1.1.1.100, 2.3.1.85, 2.3.1.86), encoded by sfc:Spiaf_2282 or cbc:CbuK_1742 or cbc:CbuK_1552 or cbu:CBU_0495.
- hexadecanoyl-acp + H+ + Malonyl-acyl-carrierprotein- <-> 3-Oxostearoyl-[acp] + CO2 + ACP in the cytosol. 3-Oxoacyl-[Acyl-Carrier-Protein] Synthase Homolog (EC 2.3.1.-, 2.3.1.179, 2.3.1.41), encoded by cbs:COXBURSA331_A2170 or fjo:Fjoh_4313 or cbd:CBUD_1579.
- (R)-3-Hydroxyoctanoyl-[acyl-carrier protein] <-> (2E)-Octenoyl-[acp] + H2O in the cytosol. Fatty-Acid Synthase (EC 2.3.1.85, 2.3.1.86, 4.2.1.58), encoded by cbu:CBU_0036 or cbu:CBU_0614 or cbu:CBU_0037.
- NAD + Octanoyl-ACP <-> NADH + H+ + (2E)-Octenoyl-[acp] in the cytosol. Trans Oct-2-Enoyl-[Acp] Reductase (EC 1.3.1.9, 2.3.1.86), encoded by cbg:CbuG_1738.
- D-3-Hydroxyhexanoyl-[acp] <-> (2E)-Hexenoyl-[acp] + H2O in the cytosol. Fatty-Acid Synthase (EC 2.3.1.85, 2.3.1.86, 4.2.1.58), encoded by cbu:CBU_0036 or cbu:CBU_0614 or cbu:CBU_0037.
- NAD + Hexanoyl-ACP <-> NADH + H+ + (2E)-Hexenoyl-[acp] in the cytosol. Trans Hex-2-Enoyl-[Acp]-Reductase (EC 1.3.1.9, 2.3.1.86), encoded by cbg:CbuG_1738.
- (R)-3-Hydroxydecanoyl-[acyl-carrier protein] <-> (2E)-Decenoyl-[acp] + H2O + H+ in the cytosol. Fatty-Acid Synthase (EC 2.3.1.85, 2.3.1.86, 4.2.1.58), encoded by cbu:CBU_0036 or cbu:CBU_0614 or cbu:CBU_0037.
- (2E)-Decenoyl-[acp] <-> cis-3-Decenoyl-[acyl-carrier protein] in the cytosol. decenoyl-[acyl-carrier-protein] delta2-trans-delta3-cis-isomerase (EC 5.3.3.14), encoded by cbu:CBU_0037.
- NAD + Decanoyl-ACP <-> NADH + 2 H+ + (2E)-Decenoyl-[acp] in the cytosol. 2enoyl-acp reductase (c10:0) (EC 1.3.1.9, 2.3.1.86), encoded by cbg:CbuG_1738.
- (R)-3-Hydroxybutanoyl-[acyl-carrier protein] <-> But-2-enoyl-[acyl-carrier protein] + H2O in the cytosol. Crotonoyl-[Acyl-Carrier-Protein] Hydratase (EC 4.2.1.58), encoded by cbu:CBU_0036 or cbu:CBU_0614 or cbu:CBU_0037.
- NAD + Butyryl-ACP <-> NADH + 2 H+ + But-2-enoyl-[acyl-carrier protein] in the cytosol. 2enoyl-acp reductase (c4:0) (EC 1.3.1.9, 2.3.1.86), encoded by cbg:CbuG_1738.
- D-3-Hydroxydodecanoyl-[acp] <-> (2E)-Dodecenoyl-[acp] + H2O in the cytosol. Fatty-Acid Synthase (EC 2.3.1.85, 2.3.1.86, 4.2.1.58), encoded by cbu:CBU_0036 or cbu:CBU_0614 or cbu:CBU_0037.
- NAD + Dodecanoyl-ACP <-> NADH + 2 H+ + (2E)-Dodecenoyl-[acp] in the cytosol. Trans Dodec-2-Enoyl-[Acp] Reductase (EC 1.3.1.9, 2.3.1.86), encoded by cbg:CbuG_1738.
- HMA <-> (2E)-Tetradecenoyl-[acp] + H2O in the cytosol. Fatty-Acid Synthase (EC 2.3.1.85, 2.3.1.86, 4.2.1.59), encoded by cbu:CBU_0036 or cbu:CBU_0614 or cbu:CBU_0037.
- NAD + Myristoyl-ACP <-> NADH + 2 H+ + (2E)-Tetradecenoyl-[acp] in the cytosol. C-acyltransferase(decarboxylating, oxoacyl- and enoyl-reducing) (EC 1.3.1.9, 2.3.1.86), encoded by cbg:CbuG_1738.
- R-3-hydroxypalmitoyl-acyl-carrierprotein- + 2 H+ <-> (2E)-Hexadecenoyl-[acp] + H2O in the cytosol. Fatty-Acid Synthase (EC 2.3.1.85, 2.3.1.86, 4.2.1.61), encoded by cbu:CBU_0036 or cbu:CBU_0614 or cbu:CBU_0037.
- NAD + hexadecanoyl-acp <-> NADH + H+ + (2E)-Hexadecenoyl-[acp] in the cytosol. 2enoyl-acp reductase (c16:0) (EC 1.3.1.9, 2.3.1.86), encoded by cbg:CbuG_1738.